Metabolic pathways - Rhodovastum atsumiense (part 7 of 10)
KEGG pathway rap01100
Organism: Rhodovastum atsumiense (Prokaryotes > Bacteria > Alphaproteobacteria > Rhodovastum)
Genes are placed on KEGG's reference pathway by orthology. The organism may not use every step.

Further reactions
3-Oxopropanoate <=> Acetyl-CoA. 3-Oxopropanoate + CoA + NADP+ <=> Acetyl-CoA + CO2 + NADPH + H+ (R00706, EC 1.2.1.18). Catalysed by malonate-semialdehyde dehydrogenase (acetylating) / methylmalonate-semialdehyde dehydrogenase: bauC.
O-Phospho-L-homoserine <=> L-Threonine. O-Phospho-L-homoserine + H2O <=> L-Threonine + Orthophosphate (R01466, EC 4.2.3.1). Catalysed by threonine synthase: thrC (RHOA_2029), RHOA_2600.
Acetoacetate <=> (R)-3-Hydroxybutanoate. (R)-3-Hydroxybutanoate + NAD+ <=> Acetoacetate + NADH + H+ (R01361, EC 1.1.1.30). Catalysed by 3-hydroxybutyrate dehydrogenase: hbdH (RHOA_1378).
4'-Dephosphorylated 1-PEtN-KDO-lipid A <=> H. pylori KDO-lipid A. 4'-Dephosphorylated 1-PEtN-KDO-lipid A + H2O <=> H. pylori KDO-lipid A + (R)-3-(Tetradecanoyloxy)hexadecanoic acid (R12204, EC 3.1.1.-). Catalysed by lipid A 3-O-deacylase: RHOA_5553.
Uracil <=> (Z)-3-Ureidoacrylate peracid. Uracil + Reduced FMN + Oxygen <=> (Z)-3-Ureidoacrylate peracid + FMN (R09936, EC 1.14.99.46). Catalysed by flavin reductase: rutF (RHOA_1610).
3-Aminopropanal <=> beta-Alanine. 3-Aminopropanal + NAD+ + H2O <=> beta-Alanine + NADH + H+ (R00904, EC 1.2.1.3). Catalysed by aldehyde dehydrogenase (NAD+): pchA.
D-Glucose 1-phosphate <=> CDP-glucose. CTP + D-Glucose 1-phosphate <=> Diphosphate + CDP-glucose (R00956, EC 2.7.7.33). Catalysed by glucose-1-phosphate cytidylyltransferase: rfbF (RHOA_0169).
CDP-3,6-dideoxy-D-glucose <=> CDP-3,6-dideoxy-D-mannose (R04266, EC 5.1.3.10). Catalysed by CDP-paratose 2-epimerase: RHOA_5752.
L-Histidine <=> Hercynine. L-Histidine + 3 S-Adenosyl-L-methionine + H+ <=> Hercynine + 3 S-Adenosyl-L-homocysteine (R01169, EC 2.1.1.44). Catalysed by L-histidine Nalpha-methyltransferase: egtD (RHOA_1544).
UDP-2-acetamido-2-deoxy-alpha-D-ribo-hex-3-uluronate <=> UDP-2-acetamido-3-amino-2,3-dideoxy-alpha-D-glucuronate. UDP-2-acetamido-2-deoxy-alpha-D-ribo-hex-3-uluronate + L-Glutamate <=> UDP-2-acetamido-3-amino-2,3-dideoxy-alpha-D-glucuronate + 2-Oxoglutarate (R10141, EC 2.6.1.98). Catalysed by UDP-2-acetamido-2-deoxy-ribo-hexuluronate aminotransferase: wbpE (RHOA_0976).
1D-myo-Inositol 3-phosphate <=> myo-Inositol. 1D-myo-Inositol 3-phosphate + H2O <=> myo-Inositol + Orthophosphate (R01187, EC 3.1.3.25). Catalysed by myo-inositol-1(or 4)-monophosphatase: RHOA_1986, suhB (RHOA_5418).
N4-Acetylaminobutanal <=> 4-Acetamidobutanoate. N4-Acetylaminobutanal + NAD+ + H2O <=> 4-Acetamidobutanoate + NADH + H+ (R05050, EC 1.2.1.3). Catalysed by aldehyde dehydrogenase (NAD+): pchA.
6-Phospho-D-gluconate <=> 2-Dehydro-3-deoxy-6-phospho-D-gluconate. 6-Phospho-D-gluconate <=> 2-Dehydro-3-deoxy-6-phospho-D-gluconate + H2O (R02036, EC 4.2.1.12). Catalysed by phosphogluconate dehydratase: edd (RHOA_0584), edd (RHOA_PA0017).
D-Galactose <=> alpha-D-Galactose (R10619, EC 5.1.3.3). Catalysed by aldose 1-epimerase: RHOA_1982, RHOA_3537, RHOA_5141, RHOA_5826.
2-Oxo-2,3-dihydrofuran-5-acetate <=> 3-Oxoadipate. 2-Oxo-2,3-dihydrofuran-5-acetate + H2O <=> 3-Oxoadipate (R02991, EC 3.1.1.24). Catalysed by 3-oxoadipate enol-lactonase: pcaD (RHOA_0560).
1-Acyl-sn-glycerol 3-phosphate <=> Phosphatidate. Phosphatidate + CoA <=> 1-Acyl-sn-glycerol 3-phosphate + Acyl-CoA (R02241, EC 2.3.1.51). Catalysed by 1-acyl-sn-glycerol-3-phosphate acyltransferase: RHOA_1972.
(S)-1-Pyrroline-5-carboxylate <=> L-Proline. L-Proline + NAD+ <=> (S)-1-Pyrroline-5-carboxylate + NADH + H+ (R01248, EC 1.5.1.2). Catalysed by pyrroline-5-carboxylate reductase: proC.
Sedoheptulose 7-phosphate <=> D-glycero-alpha-D-manno-Heptose 7-phosphate (R09769, EC 5.3.1.28). Catalysed by D-sedoheptulose 7-phosphate isomerase: gmhA.
Canthaxanthin <=> Phoenicoxanthin. Canthaxanthin + 2 Reduced ferredoxin + H+ + Oxygen <=> Phoenicoxanthin + 2 Oxidized ferredoxin + H2O (R07568, EC 1.14.15.24). Catalysed by beta-carotene 3-hydroxylase: crtZ.
Phoenicoxanthin <=> Astaxanthin. Phoenicoxanthin + 2 Reduced ferredoxin + H+ + Oxygen <=> Astaxanthin + 2 Oxidized ferredoxin + H2O (R07572, EC 1.14.15.24). Catalysed by beta-carotene 3-hydroxylase: crtZ.
Prephenate <=> Phenylpyruvate. Prephenate <=> Phenylpyruvate + H2O + CO2 (R01373, EC 4.2.1.51, 4.2.1.91). Catalysed by cyclohexadienyl dehydratase: pheC (RHOA_3678), RHOA_4421, pheC (RHOA_5534); prephenate dehydratase: RHOA_1708.
Phenylpyruvate <=> L-Phenylalanine. L-Phenylalanine + 2-Oxoglutarate <=> Phenylpyruvate + L-Glutamate (R00694, EC 2.6.1.1, 2.6.1.9). Catalysed by aspartate aminotransferase: aatB, RHOA_2836, RHOA_2837; histidinol-phosphate aminotransferase: hisC, RHOA_2500, RHOA_PA0042.
Prephenate <=> 3-(4-Hydroxyphenyl)pyruvate. Prephenate + NAD+ <=> 3-(4-Hydroxyphenyl)pyruvate + CO2 + NADH + H+ (R01728, EC 1.3.1.12). Catalysed by cyclohexadieny/prephenate dehydrogenase: RHOA_1969.
L-Arogenate <=> L-Tyrosine. L-Arogenate + NAD+ <=> L-Tyrosine + CO2 + NADH + H+ (R00732, EC 1.3.1.43). Catalysed by cyclohexadieny/prephenate dehydrogenase: RHOA_1969.
L-Arogenate <=> L-Phenylalanine. L-Arogenate <=> L-Phenylalanine + H2O + CO2 (R00691, EC 4.2.1.51, 4.2.1.91). Catalysed by cyclohexadienyl dehydratase: pheC, RHOA_4421; prephenate dehydratase: RHOA_1708.
L-Ornithine <=> Putrescine. L-Ornithine <=> Putrescine + CO2 (R00670, EC 4.1.1.17). Catalysed by ornithine decarboxylase: RHOA_0835, RHOA_1753, speF (RHOA_5139).
N-Acylsphingosine <=> Glucosylceramide. UDP-glucose + N-Acylsphingosine <=> UDP + Glucosylceramide (R01497, EC 2.4.1.80). Catalysed by ceramide glucosyltransferase: RHOA_2332.
Methanol <=> Formaldehyde. Methanol + 2 Ferricytochrome cL <=> Formaldehyde + 2 Ferrocytochrome cL + 2 H+ (R01146, EC 1.1.2.10). Catalysed by lanthanide-dependent methanol dehydrogenase: xoxF (RHOA_6230).
D-Arginine <=> 5-Guanidino-2-oxopentanoate. D-Arginine + Acceptor + H2O <=> 5-Guanidino-2-oxopentanoate + Ammonia + Reduced acceptor (R11018, EC 1.4.99.6). Catalysed by D-arginine dehydrogenase: dauA (RHOA_5881).
UDP-glucuronate <=> UDP-D-galacturonate (R01385, EC 5.1.3.6). Catalysed by UDP-glucuronate 4-epimerase: RHOA_1377.
UDP-N-acetyl-alpha-D-glucosamine <=> UDP-N-acetyl-D-mannosamine (R00420, EC 5.1.3.14). Catalysed by UDP-N-acetylglucosamine 2-epimerase (non-hydrolysing): epsC (RHOA_2448).
Hexadecanoic acid <=> Palmitoyl-CoA. ATP + Hexadecanoic acid + CoA <=> AMP + Palmitoyl-CoA + Diphosphate (R01280, EC 6.2.1.3). Catalysed by long-chain-fatty-acid---CoA ligase: RHOA_0667, RHOA_5186, RHOA_5873.
Ubiquinone + NADH + H+ => Ubiquinol + NAD+. Ubiquinone + NADH + H+ + 4 H+ <=> Ubiquinol + NAD+ + 4 H+ (R11945, EC 7.1.1.2). Catalysed by NADH-quinone oxidoreductase subunit A: nuoA (RHOA_6033); NADH-quinone oxidoreductase subunit B: nuoB (RHOA_6032); NADH-quinone oxidoreductase subunit C: nuoC (RHOA_6031); NADH-quinone oxidoreductase subunit D: nuoD (RHOA_6030); NADH-quinone oxidoreductase subunit E: RHOA_6029; NADH-quinone oxidoreductase subunit F: nuoF (RHOA_6028); NADH-quinone oxidoreductase subunit G: nqo (RHOA_6027); NADH-quinone oxidoreductase subunit H: nuoH (RHOA_6026); NADH-quinone oxidoreductase subunit I: nuoI (RHOA_6025); NADH-quinone oxidoreductase subunit J: nqo (RHOA_6024); NADH-quinone oxidoreductase subunit K: nuoK (RHOA_6023); NADH-quinone oxidoreductase subunit L: nqo (RHOA_6022); NADH-quinone oxidoreductase subunit M: nuoM (RHOA_6021); NADH-quinone oxidoreductase subunit N: nuoN (RHOA_6020).
D-Ribose 5-phosphate <=> 5-Phospho-alpha-D-ribose 1-diphosphate. ATP + D-Ribose 5-phosphate <=> AMP + 5-Phospho-alpha-D-ribose 1-diphosphate (R01049, EC 2.7.6.1). Catalysed by ribose-phosphate pyrophosphokinase: prs (RHOA_1578).
2-Oxoadipate <=> Glutaryl-CoA. 2-Oxoadipate + CoA + NAD+ <=> Glutaryl-CoA + CO2 + NADH + H+ (R01933, EC 1.2.1.-). Catalysed by dihydrolipoyl dehydrogenase: lpdA, lpd; 2-oxoglutarate dehydrogenase E2 component (dihydrolipoamide succinyltransferase): sucB.
Malonyl-[acyl-carrier protein] + Hexadecanoyl-[acp] <=> 3-Oxostearoyl-[acp]. Hexadecanoyl-[acp] + Malonyl-[acyl-carrier protein] <=> 3-Oxostearoyl-[acp] + Acyl-carrier protein + CO2 (R07762, EC 2.3.1.179). Catalysed by 3-oxoacyl-[acyl-carrier-protein] synthase II: fabF.
3-Oxostearoyl-[acp] <=> (3R)-3-Hydroxyoctadecanoyl-[acyl-carrier protein]. 3-Oxostearoyl-[acp] + NADPH + H+ <=> (3R)-3-Hydroxyoctadecanoyl-[acyl-carrier protein] + NADP+ (R07763, EC 1.1.1.100). Catalysed by 3-oxoacyl-[acyl-carrier protein] reductase: RHOA_0020, RHOA_2356, fabG, RHOA_3700, RHOA_5137, RHOA_PB0206.
(3R)-3-Hydroxyoctadecanoyl-[acyl-carrier protein] <=> (2E)-Octadecenoyl-[acp]. (3R)-3-Hydroxyoctadecanoyl-[acyl-carrier protein] <=> (2E)-Octadecenoyl-[acp] + H2O (R07764, EC 2.3.1.-, 4.2.1.-). Catalysed by 3-hydroxyacyl-[acyl-carrier-protein] dehydratase: fabZ.
(2E)-Octadecenoyl-[acp] <=> Octadecanoyl-[acyl-carrier protein]. (2E)-Octadecenoyl-[acp] + NADH + H+ <=> Octadecanoyl-[acyl-carrier protein] + NAD+ (R07765, EC 1.3.1.9). Catalysed by enoyl-[acyl-carrier protein] reductase I: fabI; enoyl-[acyl-carrier protein] reductase II: RHOA_4903.
Retinol <=> Retinal. Retinol + NAD+ <=> Retinal + NADH + H+ (R02124, EC 1.1.1.1). Catalysed by alcohol dehydrogenase: RHOA_0031; S-(hydroxymethyl)glutathione dehydrogenase / alcohol dehydrogenase: frmA (RHOA_0384), frmA (RHOA_1534); alcohol dehydrogenase, propanol-preferring: RHOA_0031, adh (RHOA_4593), adhA (RHOA_5045).
Links beta-Carotene and Zeaxanthin. beta-Carotene + 4 Reduced ferredoxin + 2 H+ + 2 Oxygen <=> Zeaxanthin + 4 Oxidized ferredoxin + 2 H2O (R09747, EC 1.14.15.24). Catalysed by beta-carotene 3-hydroxylase: crtZ.
CoA <=> Acyl-carrier protein. CoA + Apo-[acyl-carrier protein] <=> Adenosine 3',5'-bisphosphate + Acyl-carrier protein (R01625, EC 2.7.8.-). Catalysed by 4'-phosphopantetheinyl transferase: RHOA_4872.
Pantetheine 4'-phosphate <=> Dephospho-CoA. Dephospho-CoA + H2O <=> Pantetheine 4'-phosphate + AMP (R03036, EC 3.6.1.9). Catalysed by nucleoside triphosphate diphosphatase: mazG (RHOA_5761).
Butanoyl-CoA <=> Acetoacetyl-CoA. Butanoyl-CoA + Acetoacetate <=> Butanoic acid + Acetoacetyl-CoA (R01365, EC 2.8.3.9). Catalysed by acetate CoA/acetoacetate CoA-transferase alpha subunit: atoD (RHOA_0502); acetate CoA/acetoacetate CoA-transferase beta subunit: atoA (RHOA_0501).
Acetoacetyl-CoA <=> Acetoacetate. Succinyl-CoA + Acetoacetate <=> Succinate + Acetoacetyl-CoA (R00410, EC 2.8.3.5). Catalysed by 3-oxoacid CoA-transferase subunit A: atoD (RHOA_2097); 3-oxoacid CoA-transferase subunit B: atoA (RHOA_2096).
Acetoacetyl-CoA <=> Acetoacetate. ATP + Acetoacetate + CoA <=> AMP + Diphosphate + Acetoacetyl-CoA (R01357, EC 6.2.1.16). Catalysed by acetoacetyl-CoA synthetase: RHOA_1250, acsA (RHOA_3614), RHOA_5827.
Acetoacetyl-CoA <=> Acetoacetate. Acetoacetyl-CoA + Acetate <=> Acetoacetate + Acetyl-CoA (R01359, EC 2.8.3.8). Catalysed by acetate CoA/acetoacetate CoA-transferase alpha subunit: atoD; acetate CoA/acetoacetate CoA-transferase beta subunit: atoA.
Acetoacetyl-CoA <=> (S)-3-Hydroxybutanoyl-CoA. (S)-3-Hydroxybutanoyl-CoA + NADP+ <=> Acetoacetyl-CoA + NADPH + H+ (R01976, EC 1.1.1.157). Catalysed by 3-hydroxybutyryl-CoA dehydrogenase: RHOA_0334, RHOA_1163, hbdA.
(R)-3-Hydroxybutanoyl-CoA <=> Poly-beta-hydroxybutyrate. n (R)-3-Hydroxybutanoyl-CoA <=> Poly-beta-hydroxybutyrate + n CoA (R04254, EC 2.3.1.304). Catalysed by poly[(R)-3-hydroxyalkanoate] polymerase subunit PhaC: phaC (RHOA_1062), RHOA_1704, RHOA_2471, phaC (RHOA_6057).
Poly-beta-hydroxybutyrate <=> (R)-3-((R)-3-Hydroxybutanoyloxy)butanoate. Poly-beta-hydroxybutyrate + H2O <=> Poly[(R)-3-hydroxybutanoate]x + (R)-3-((R)-3-Hydroxybutanoyloxy)butanoate (R05118, EC 3.1.1.75). Catalysed by poly(3-hydroxybutyrate) depolymerase: RHOA_5900.
3-Oxopropanoate <=> beta-Alanine. L-Alanine + 3-Oxopropanoate <=> Pyruvate + beta-Alanine (R00907, EC 2.6.1.18). Catalysed by beta-alanine--pyruvate transaminase: aptA (RHOA_5766).
3-Oxopropanoate <=> beta-Alanine. beta-Alanine + 2-Oxoglutarate <=> 3-Oxopropanoate + L-Glutamate (R00908, EC 2.6.1.19). Catalysed by 4-aminobutyrate aminotransferase / (S)-3-amino-2-methylpropionate transaminase / 5-aminovalerate transaminase: puuE.
Propanoyl-CoA <=> Propanoyl phosphate. Propanoyl-CoA + Orthophosphate <=> Propanoyl phosphate + CoA (R00921, EC 2.3.1.8). Catalysed by phosphate acetyltransferase: pta, RHOA_5473; phosphate acetyltransferase: pta.
Methylmalonate <=> (R)-Methylmalonyl-CoA. Methylmalonate + CoA + ATP <=> (R)-Methylmalonyl-CoA + AMP + Diphosphate (R03383, EC 6.2.1.-). Catalysed by malonyl-CoA/methylmalonyl-CoA synthetase: RHOA_4298.
Propanoyl-CoA <=> 2-Methylacetoacetyl-CoA. Propanoyl-CoA + Acetyl-CoA <=> CoA + 2-Methylacetoacetyl-CoA (R00927, EC 2.3.1.16). Catalysed by acetyl-CoA acyltransferase: fadA.
Propanoyl-CoA <=> Enzyme N6-(S-propyldihydrolipoyl)lysine. Propanoyl-CoA + Enzyme N6-(dihydrolipoyl)lysine <=> CoA + Enzyme N6-(S-propyldihydrolipoyl)lysine (R10998, EC 2.3.1.168). Catalysed by 2-oxoisovalerate dehydrogenase E2 component (dihydrolipoyl transacylase): bkdB.
2,5-Dichloro-4-oxohex-2-enedioate <=> 2,5-Dichloro-carboxymethylenebut-2-en-4-olide. 2,5-Dichloro-carboxymethylenebut-2-en-4-olide + H2O <=> 2,5-Dichloro-4-oxohex-2-enedioate (R06835, EC 3.1.1.45). Catalysed by carboxymethylenebutenolidase: RHOA_1754, RHOA_6160.
Fumarate <=> L-Aspartate. L-Aspartate <=> Fumarate + Ammonia (R00490, EC 4.3.1.1). Catalysed by aspartate ammonia-lyase: ansB (RHOA_5906).
L-Glutamate <=> L-Glutamine. L-Glutamine + H2O <=> L-Glutamate + Ammonia (R00256, EC 3.5.1.2, 6.3.5.5). Catalysed by carbamoyl-phosphate synthase large subunit: carB; carbamoyl-phosphate synthase small subunit: carA; phosphoribosylformylglycinamidine synthase subunit PurQ / glutaminase: purQ.
L-Glutamate <=> D-Glutamate (R00260, EC 5.1.1.3). Catalysed by glutamate racemase: murI (RHOA_4529).
2-Oxoglutarate <=> L-Glutamate. 2 L-Glutamate + NADP+ <=> L-Glutamine + 2-Oxoglutarate + NADPH + H+ (R00114, EC 1.4.1.13). Catalysed by glutamate synthase (NADPH) large chain: gltB; glutamate synthase (NADPH) small chain: RHOA_2532, gltD, RHOA_6239.
L-Glutamate <=> (S)-1-Pyrroline-5-carboxylate. (S)-1-Pyrroline-5-carboxylate + NAD+ + 2 H2O <=> L-Glutamate + NADH + H+ (R00707, EC 1.2.1.88). Catalysed by RHH-type transcriptional regulator, proline utilization regulon repressor / proline dehydrogenase / delta 1-pyrroline-5-carboxylate dehydrogenase: putA.
2-Oxoglutarate <=> L-Glutamate. L-Glutamate + NAD+ + H2O <=> 2-Oxoglutarate + Ammonia + NADH + H+ (R00243, EC 1.4.1.3). Catalysed by glutamate dehydrogenase (NAD(P)+): gdhA.
2-Hydroxy-3-oxopropanoate <=> 2-Dehydro-3-deoxy-D-glucarate. 2-Hydroxy-3-oxopropanoate + Pyruvate <=> 2-Dehydro-3-deoxy-D-glucarate (R03277, EC 4.1.2.20). Catalysed by 2-dehydro-3-deoxyglucarate aldolase: RHOA_0159, garL (RHOA_2741).
(4R)-4-Hydroxy-2-oxoglutarate <=> L-erythro-4-Hydroxyglutamate. L-erythro-4-Hydroxyglutamate + 2-Oxoglutarate <=> (4R)-4-Hydroxy-2-oxoglutarate + L-Glutamate (R05052, EC 2.6.1.1). Catalysed by aspartate aminotransferase: aatB, RHOA_2836, RHOA_2837.
L-erythro-4-Hydroxyglutamate <=> L-1-Pyrroline-3-hydroxy-5-carboxylate. L-1-Pyrroline-3-hydroxy-5-carboxylate + NAD+ + 2 H2O <=> L-erythro-4-Hydroxyglutamate + NADH + H+ (R04444, EC 1.2.1.88). Catalysed by RHH-type transcriptional regulator, proline utilization regulon repressor / proline dehydrogenase / delta 1-pyrroline-5-carboxylate dehydrogenase: putA.
L-erythro-4-Hydroxyglutamate <=> L-1-Pyrroline-3-hydroxy-5-carboxylate. L-1-Pyrroline-3-hydroxy-5-carboxylate + NADP+ + 2 H2O <=> L-erythro-4-Hydroxyglutamate + NADPH + H+ (R04445, EC 1.2.1.88). Catalysed by RHH-type transcriptional regulator, proline utilization regulon repressor / proline dehydrogenase / delta 1-pyrroline-5-carboxylate dehydrogenase: putA.
L-erythro-4-Hydroxyglutamate <=> L-4-Hydroxyglutamate semialdehyde. L-erythro-4-Hydroxyglutamate + NADH + H+ <=> L-4-Hydroxyglutamate semialdehyde + NAD+ + H2O (R05051, EC 1.2.1.88). Catalysed by RHH-type transcriptional regulator, proline utilization regulon repressor / proline dehydrogenase / delta 1-pyrroline-5-carboxylate dehydrogenase: putA.
(4R)-4-Hydroxy-2-oxoglutarate <=> L-erythro-4-Hydroxyglutamate. D-Aspartate + (4R)-4-Hydroxy-2-oxoglutarate <=> Oxaloacetate + L-erythro-4-Hydroxyglutamate (R05053, EC 2.6.1.21). Catalysed by D-alanine transaminase: RHOA_5135.
Glyoxylate <=> Glycolate. Glycolate + Acceptor <=> Glyoxylate + Reduced acceptor (R00476, EC 1.1.99.14). Catalysed by glycolate dehydrogenase FAD-linked subunit: glcD; glycolate dehydrogenase FAD-binding subunit: RHOA_5993; glycolate dehydrogenase iron-sulfur subunit: glcF.
Pyridoxine <=> Pyridoxine phosphate. ATP + Pyridoxine <=> ADP + Pyridoxine phosphate (R01909, EC 2.7.1.35). Catalysed by pyridoxine kinase: pdxY (RHOA_5965).
Hydroxypyruvate <=> 2-Hydroxy-3-oxopropanoate (R01394, EC 5.3.1.22). Catalysed by hydroxypyruvate isomerase: RHOA_6177.
Glycine <=> L-Threonine. L-Threonine <=> Glycine + Acetaldehyde (R00751, EC 4.1.2.48). Catalysed by threonine aldolase: ltaA (RHOA_0739), ltaE (RHOA_2628).
Ammonia <=> Hydroxylamine. Ammonia + NAD+ + H2O <=> Hydroxylamine + NADH + H+ (R00143, EC 1.7.99.1). Catalysed by hydroxylamine reductase: hcp (RHOA_0486), hcp (RHOA_3610).
alpha-Aminopropiononitrile <=> Alanine. alpha-Aminopropiononitrile + 2 H2O <=> Alanine + Ammonia (R03542, EC 3.5.5.1). Catalysed by nitrilase: RHOA_3500.
gamma-Amino-gamma-cyanobutanoate <=> Glutamate. gamma-Amino-gamma-cyanobutanoate + 2 H2O <=> Glutamate + Ammonia (R01887, EC 3.5.5.1). Catalysed by nitrilase: RHOA_3500.
L-Aspartate <=> D-Aspartate (R00491, EC 5.1.1.13). Catalysed by aspartate racemase: RHOA_0631, ygeA (RHOA_5194).
Oxaloacetate <=> Pyruvate. Oxaloacetate <=> Pyruvate + CO2 (R00217, EC 4.1.1.112). Catalysed by oxaloacetate decarboxylase: RHOA_2848.
Acetate <=> Acetyl adenylate. ATP + Acetate <=> Diphosphate + Acetyl adenylate (R00316, EC 6.2.1.1). Catalysed by acetyl-CoA synthetase: acs, acsA.
Acetyl adenylate <=> Acetyl-CoA. Acetyl adenylate + CoA <=> AMP + Acetyl-CoA (R00236, EC 6.2.1.1). Catalysed by acetyl-CoA synthetase: acs, acsA.
Acetaldehyde <=> Acetate. Acetaldehyde + NAD+ + H2O <=> Acetate + NADH + H+ (R00710, EC 1.2.1.3). Catalysed by aldehyde dehydrogenase (NAD+): pchA.
Acetaldehyde <=> Acetate. Acetaldehyde + NADP+ + H2O <=> Acetate + NADPH + H+ (R00711, EC 1.2.1.-). Catalysed by aldehyde dehydrogenase: aldB (RHOA_2718), aldB (RHOA_3978), aldB (RHOA_4594).
Acetaldehyde <=> Phosphonoacetaldehyde. Phosphonoacetaldehyde + H2O <=> Acetaldehyde + Orthophosphate (R00747, EC 3.11.1.1). Catalysed by phosphonoacetaldehyde hydrolase: phnX (RHOA_2673).
Phosphonoacetate <=> Acetate. Phosphonoacetate + H2O <=> Acetate + Orthophosphate (R00318, EC 3.11.1.2). Catalysed by phosphonoacetate hydrolase: phnA (RHOA_4247).
alpha-D-Ribose 1-methylphosphonate 5-triphosphate <=> alpha-D-Ribose 1-methylphosphonate 5-phosphate. alpha-D-Ribose 1-methylphosphonate 5-triphosphate + H2O <=> alpha-D-Ribose 1-methylphosphonate 5-phosphate + Diphosphate (R10186, EC 3.6.1.63). Catalysed by alpha-D-ribose 1-methylphosphonate 5-triphosphate diphosphatase: phnM (RHOA_5305).
alpha-D-Ribose 1,2-cyclic phosphate 5-phosphate <=> D-Ribose 1,5-bisphosphate. alpha-D-Ribose 1,2-cyclic phosphate 5-phosphate + H2O <=> D-Ribose 1,5-bisphosphate (R10205, EC 3.1.4.55). Catalysed by phosphoribosyl 1,2-cyclic phosphate phosphodiesterase: RHOA_5564.
D-Ribose 1,5-bisphosphate <=> 5-Phospho-alpha-D-ribose 1-diphosphate. D-Ribose 1,5-bisphosphate + ATP <=> 5-Phospho-alpha-D-ribose 1-diphosphate + ADP (R06836, EC 2.7.4.23). Catalysed by ribose 1,5-bisphosphokinase: RHOA_5303.
(S)-Lactate <=> Lactoyl-CoA. Lactoyl-CoA + Propanoate <=> (S)-Lactate + Propanoyl-CoA (R01449, EC 2.8.3.1). Catalysed by propionate CoA-transferase: RHOA_4261, RHOA_5784.
(S)-Lactate <=> (R)-Lactate (R01450, EC 5.1.2.1). Catalysed by lactate racemase: larA (RHOA_PC0190).
Pyruvate <=> (R)-Lactate. (R)-Lactate + 2 Ferricytochrome c <=> Pyruvate + 2 Ferrocytochrome c + 2 H+ (R00197, EC 1.1.2.4). Catalysed by D-lactate dehydrogenase (cytochrome): RHOA_5733.
Acetyl phosphate <=> Acetate. Acetyl phosphate + H2O <=> Acetate + Orthophosphate (R00317, EC 3.6.1.7). Catalysed by acylphosphatase: acyP (RHOA_5237).
Pyruvate <=> Acetyl-CoA. Acetyl-CoA + Formate <=> CoA + Pyruvate (R00212, EC 2.3.1.54). Catalysed by formate C-acetyltransferase: pflB (RHOA_0781), pflB (RHOA_4572).
Pyruvate <=> (S)-Lactate. (S)-Lactate + NAD+ <=> Pyruvate + NADH + H+ (R00703, EC 1.1.1.27). Catalysed by L-lactate dehydrogenase: RHOA_6257.
Pyruvate <=> (R)-Lactate. (R)-Lactate + NAD+ <=> Pyruvate + NADH + H+ (R00704, EC 1.1.1.28). Catalysed by D-lactate dehydrogenase: ldhA (RHOA_1509).
Pyruvate <=> L-Cysteine. L-Cysteine + H2O <=> Hydrogen sulfide + Pyruvate + Ammonia (R00782, EC 4.4.1.13). Catalysed by cysteine-S-conjugate beta-lyase: metC.
L-Cystine <=> Thiocysteine. L-Cystine + H2O <=> Pyruvate + Ammonia + Thiocysteine (R02408, EC 4.4.1.13). Catalysed by cysteine-S-conjugate beta-lyase: metC.
L-Cysteate <=> 3-Sulfopyruvate. L-Cysteate + 2-Oxoglutarate <=> 3-Sulfopyruvate + L-Glutamate (R02433, EC 2.6.1.1). Catalysed by aspartate aminotransferase: aatB, RHOA_2836, RHOA_2837.
L-Cysteate <=> Pyruvate. L-Cysteate + H2O <=> Pyruvate + HSO3- + Ammonia (R07634, EC 4.4.1.25). Catalysed by L-cysteate sulfo-lyase: dcyD (RHOA_5757).
Pyruvate <=> D-Alanine. D-Alanine + 2-Oxoglutarate <=> Pyruvate + D-Glutamate (R01148, EC 2.6.1.21). Catalysed by D-alanine transaminase: RHOA_5135.
D-Alanine <=> D-Alanyl-D-alanine. ATP + 2 D-Alanine <=> ADP + Orthophosphate + D-Alanyl-D-alanine (R01150, EC 6.3.2.4). Catalysed by D-alanine-D-alanine ligase: ddl (RHOA_0892), ddlA (RHOA_4140).
Pyruvate <=> D-Alanine. D-Amino acid + Pyruvate <=> 2-Oxo acid + D-Alanine (R01344, EC 2.6.1.21). Catalysed by D-alanine transaminase: RHOA_5135.
Pyruvate <=> Mercaptopyruvate. Mercaptopyruvate + Thioredoxin <=> Hydrogen sulfide + Pyruvate + Thioredoxin disulfide (R03105, EC 2.8.1.2). Catalysed by thiosulfate/3-mercaptopyruvate sulfurtransferase: RHOA_5696, RHOA_6182.
Pyruvate <=> Acetate. Pyruvate + Ubiquinone + H2O <=> Acetate + Ubiquinol + CO2 (R03145, EC 1.2.5.1). Catalysed by pyruvate dehydrogenase (quinone): RHOA_0688, RHOA_1933.
3-Sulfinylpyruvate <=> 3-Sulfino-L-alanine. 3-Sulfino-L-alanine + 2-Oxoglutarate <=> 3-Sulfinylpyruvate + L-Glutamate (R02619, EC 2.6.1.1). Catalysed by aspartate aminotransferase: aatB, RHOA_2836, RHOA_2837.
L-Cysteine + [Enzyme]-cysteine <=> [Enzyme]-S-sulfanylcysteine. [Enzyme]-cysteine + L-Cysteine <=> [Enzyme]-S-sulfanylcysteine + L-Alanine (R07460, EC 2.8.1.7). Catalysed by cysteine desulfurase: iscS (RHOA_0174), iscS (RHOA_0925), iscS (RHOA_2877), nifS (RHOA_2878).
Mercaptopyruvate <=> L-Cysteine. L-Cysteine + 2-Oxoglutarate <=> Mercaptopyruvate + Glutamate (R00896, EC 2.6.1.1). Catalysed by aspartate aminotransferase: aatB, RHOA_2836, RHOA_2837.
Methylglyoxal <=> Hydroxyacetone. Methylglyoxal + NADPH + H+ <=> Hydroxyacetone + NADP+ (R02528, EC 1.1.1.-). Catalysed by NADP-dependent alcohol dehydrogenase: yqhD (RHOA_4617).
Phosphoenolpyruvate <=> Pyruvate. Nucleoside triphosphate + Pyruvate <=> NDP + Phosphoenolpyruvate (R02320, EC 2.7.1.40). Catalysed by pyruvate kinase: RHOA_0573, pyk, pykA.
Oxaloacetate <=> L-Aspartate. L-Aspartate + H2O + Oxygen <=> Oxaloacetate + Ammonia + Hydrogen peroxide (R00357, EC 1.4.3.16). Catalysed by L-aspartate oxidase: nadB.
Oxaloacetate <=> Pyruvate. Oxaloacetate + 2 Sodium cation <=> Pyruvate + CO2 + 2 Sodium cation (R12212, EC 7.2.4.2). Catalysed by carboxybiotin decarboxylase: gcdB (RHOA_2176), madB (RHOA_4936).
Glyoxylate <=> Glycolate. Glycolate + NAD+ <=> Glyoxylate + NADH + H+ (R00717, EC 1.1.1.29). Catalysed by glycerate dehydrogenase: hprA.
2-Oxoglutarate <=> Succinyl-CoA. 2-Oxoglutarate + CoA + NAD+ <=> Succinyl-CoA + CO2 + NADH + H+ (R08549, EC 1.2.1.105). Catalysed by 2-oxoglutarate dehydrogenase E1 component: sucA; dihydrolipoyl dehydrogenase: lpdA, lpd; 2-oxoglutarate dehydrogenase E2 component (dihydrolipoamide succinyltransferase): sucB.
D-Glutamate <=> D-Glutamine. D-Glutamine + H2O <=> D-Glutamate + Ammonia (R01579, EC 3.5.1.2). Catalysed by phosphoribosylformylglycinamidine synthase subunit PurQ / glutaminase: purQ.
Succinate semialdehyde <=> 2,4-Dihydroxyhept-2-enedioate. Succinate semialdehyde + Pyruvate <=> 2,4-Dihydroxyhept-2-enedioate (R01647, EC 4.1.2.52). Catalysed by 4-hydroxy-2-oxoheptanedioate aldolase: RHOA_3538, hpcH (RHOA_4451), RHOA_5725.
2-Methylpropanoyl-CoA <=> 2-Methylprop-2-enoyl-CoA. 2-Methylpropanoyl-CoA + Acceptor <=> 2-Methylprop-2-enoyl-CoA + Reduced acceptor (R02661, EC 1.3.8.1, 1.3.8.7). Catalysed by butyryl-CoA dehydrogenase: mmgC; acyl-CoA dehydrogenase: RHOA_2057.
2-Methylprop-2-enoyl-CoA <=> (S)-3-Hydroxyisobutyryl-CoA. 2-Methylprop-2-enoyl-CoA + H2O <=> (S)-3-Hydroxyisobutyryl-CoA (R04224, EC 4.2.1.17). Catalysed by enoyl-CoA hydratase: fadB.
(S)-3-Hydroxyisobutyrate <=> (S)-Methylmalonate semialdehyde. (S)-3-Hydroxyisobutyrate + NAD+ <=> (S)-Methylmalonate semialdehyde + NADH + H+ (R05066, EC 1.1.1.31). Catalysed by 3-hydroxyisobutyrate dehydrogenase: RHOA_5143, mmsB (RHOA_5682).
(S)-Methylmalonate semialdehyde <=> Propanoyl-CoA. (S)-Methylmalonate semialdehyde + CoA + NAD+ <=> Propanoyl-CoA + CO2 + NADH + H+ (R00935, EC 1.2.1.27). Catalysed by malonate-semialdehyde dehydrogenase (acetylating) / methylmalonate-semialdehyde dehydrogenase: bauC.
(S)-Methylmalonate semialdehyde <=> Methylmalonate. (S)-Methylmalonate semialdehyde + NAD+ + H2O <=> Methylmalonate + NADH + H+ (R03869, EC 1.2.1.3). Catalysed by aldehyde dehydrogenase (NAD+): pchA.
(S)-Methylmalonate semialdehyde <=> L-3-Aminoisobutanoate. L-Alanine + (S)-Methylmalonate semialdehyde <=> Pyruvate + L-3-Aminoisobutanoate (R04187, EC 2.6.1.18). Catalysed by beta-alanine--pyruvate transaminase: aptA.
(S)-Methylmalonate semialdehyde <=> L-3-Aminoisobutanoate. L-3-Aminoisobutanoate + 2-Oxoglutarate <=> (S)-Methylmalonate semialdehyde + L-Glutamate (R04188, EC 2.6.1.22). Catalysed by 4-aminobutyrate aminotransferase / (S)-3-amino-2-methylpropionate transaminase / 5-aminovalerate transaminase: puuE.
2-Methylpropanoyl-CoA <=> [Dihydrolipoyllysine-residue (2-methylpropanoyl)transferase] S-(2-methylpropanoyl)dihydrolipoyllysine. 2-Methylpropanoyl-CoA + Enzyme N6-(dihydrolipoyl)lysine <=> CoA + [Dihydrolipoyllysine-residue (2-methylpropanoyl)transferase] S-(2-methylpropanoyl)dihydrolipoyllysine (R02662, EC 2.3.1.168). Catalysed by 2-oxoisovalerate dehydrogenase E2 component (dihydrolipoyl transacylase): bkdB.
Phosphatidylcholine <=> Phosphatidate. Phosphatidylcholine + H2O <=> Phosphatidate + Choline (R01310, EC 3.1.4.4). Catalysed by phospholipase D1/2: RHOA_0744.
D-Phenylalanine <=> Phenylpyruvate. D-Phenylalanine + H2O + Quinone <=> Phenylpyruvate + Ammonia + Hydroquinone (R01374, EC 1.4.5.1). Catalysed by D-amino-acid dehydrogenase: dadA (RHOA_0964), dadA (RHOA_2441).
D-Phenylalanine <=> Phenylpyruvate. D-Phenylalanine + 2-Oxoglutarate <=> Phenylpyruvate + D-Glutamate (R01582, EC 2.6.1.21). Catalysed by D-alanine transaminase: RHOA_5135.
2-Phenylacetamide <=> Phenylacetic acid. 2-Phenylacetamide + H2O <=> Phenylacetic acid + Ammonia (R02540, EC 3.5.1.4). Catalysed by amidase: RHOA_0818, RHOA_2899, bam (RHOA_5772), bam (RHOA_5774).
2,5-Dihydroxybenzoate <=> Maleylpyruvate. 2,5-Dihydroxybenzoate + Oxygen <=> Maleylpyruvate (R02656, EC 1.13.11.4). Catalysed by gentisate 1,2-dioxygenase: hbzE (RHOA_2119).
Maleylpyruvate <=> 3-Fumarylpyruvate (R03868, EC 5.2.1.4). Catalysed by maleylpyruvate isomerase: nagL (RHOA_2116).
3-Fumarylpyruvate <=> Fumarate + Pyruvate. 3-Fumarylpyruvate + H2O <=> Fumarate + Pyruvate (R01085, EC 3.7.1.20). Catalysed by fumarylpyruvate hydrolase: nagK (RHOA_2118), RHOA_2778.
L-Phenylalanine <=> 2-Phenylacetamide. L-Phenylalanine + Oxygen <=> 2-Phenylacetamide + CO2 (R00698, EC 1.11.1.21). Catalysed by catalase-peroxidase: katG (RHOA_2997).
